One subsystem of PnecC-FNE-F8_SEED_model (celawson87/reverseEcology), a genome-scale metabolic model of an organism or community that the file does not name: 13 reactions and 13 genes.
The model file names no subsystems; reactions are grouped by the subsystem or pathway that their identifiers have in BiGG, VMH, KEGG or MetaCyc, so a group may be only a fragment of its pathway.

1. Glycolate:NAD+ oxidoreductase, EC 1.1.1.29
   NAD + Glycolate ⇌ H+ + Glyoxalate + NADH  (cytosol_0)
   Genes: PnecC-FNE-F8_CDS_3563 and PnecC-FNE-F8_CDS_3563

2. Glycolate:NADP+ oxidoreductase, EC 1.1.1.79
   NADP + Glycolate ⇌ H+ + Glyoxalate + NADPH  (cytosol_0)
   Genes: PnecC-FNE-F8_CDS_3563 and PnecC-FNE-F8_CDS_3563

3. Isocitrate glyoxylate-lyase, EC 4.1.3.1
   Isocitrate ⇌ Succinate + Glyoxalate  (cytosol_0)
   Genes: PnecC-FNE-F8_CDS_3492

4. 3 Hydroxybutanoyl CoA NADP oxidoreductase, EC 1.1.1.36
   NADP + (R)-3-Hydroxybutanoyl-CoA ⇌ H+ + Acetoacetyl-CoA + NADPH  (cytosol_0)
   Genes: PnecC-FNE-F8_CDS_2979

5. Glycerate NAD oxidoreductase, EC 1.1.1.60
   NAD + Glycerate ⇌ Tartronate semialdehyde + H+ + NADH  (cytosol_0)
   Genes: PnecC-FNE-F8_CDS_3651 or PnecC-FNE-F8_CDS_4676

6. Glycerate NADP oxidoreductase, EC 1.1.1.60
   NADP + Glycerate ⇌ Tartronate semialdehyde + H+ + NADPH  (cytosol_0)
   Genes: PnecC-FNE-F8_CDS_3651 or PnecC-FNE-F8_CDS_4676

7. Hydroxypyruvate ketol-isomerase, EC 5.3.1.22
   Hydroxypyruvate ⇌ Tartronate semialdehyde  (cytosol_0)
   Genes: PnecC-FNE-F8_CDS_3656

8. R Tartrate hydro lyase, EC 4.2.1.81
   Tartrate → Oxaloacetate + H2O  (cytosol_0)
   Genes: PnecC-FNE-F8_CDS_3455 or PnecC-FNE-F8_CDS_3456

9. tartrate dehydrogenase, EC 1.1.1.93
   Tartrate + NAD ⇌ H+ + Oxaloglycolate + NADH  (cytosol_0)
   Genes: (PnecC-FNE-F8_CDS_3261 or PnecC-FNE-F8_CDS_2567) and (PnecC-FNE-F8_CDS_3261 or PnecC-FNE-F8_CDS_2567)

10. meso-Tartaric acid:NAD+ oxidoreductase, EC 1.1.1.93
   meso-Tartrate + NAD ⇌ H+ + Oxaloglycolate + NADH  (cytosol_0)
   Genes: (PnecC-FNE-F8_CDS_3261 or PnecC-FNE-F8_CDS_2567) and (PnecC-FNE-F8_CDS_3261 or PnecC-FNE-F8_CDS_2567)

11. 10-Formyltetrahydrofolate amidohydrolase, EC 3.5.1.10
   10-Formyltetrahydrofolate + H2O → H+ + Tetrahydrofolate + Formate  (cytosol_0)
   Genes: PnecC-FNE-F8_CDS_3814

12. Formate:NAD+ oxidoreductase, EC 1.2.1.2
   NAD + Formate → CO2 + NADH  (cytosol_0)
   Genes: PnecC-FNE-F8_CDS_3642

13. (S)-2-Hydroxy-acid:oxygen 2-oxidoreductase, EC 1.1.3.15
   O2 + Glycolate → Glyoxalate + H2O2  (cytosol_0)
   Genes: unknown gene and PnecC-FNE-F8_CDS_4618

Genes: PnecC-FNE-F8_CDS_3563, PnecC-FNE-F8_CDS_3642, PnecC-FNE-F8_CDS_2979, PnecC-FNE-F8_CDS_3651, PnecC-FNE-F8_CDS_4676, PnecC-FNE-F8_CDS_3455, PnecC-FNE-F8_CDS_3456, PnecC-FNE-F8_CDS_3261, PnecC-FNE-F8_CDS_2567, PnecC-FNE-F8_CDS_3814, PnecC-FNE-F8_CDS_4618, PnecC-FNE-F8_CDS_3656, PnecC-FNE-F8_CDS_3492

Subsystem: Glyoxylate and dicarboxylate metabolism